Ethylbenzene degradation (SMP0514001)

Organism: actinobacillus succinogenes 130Z
Category: Metabolite Pathway / Metabolic
Propagated by homology from SMP0246345

Description
Ethylbenzene degradation involves a sequence of enzymatic activities that allow bacteria to use ethylbenzene as both a carbon and energy source. Due to its hydrophobic nature, ethylbenzene can enter bacterial cells via passive diffusion across the cell membrane. Once inside, the enzyme ethylbenzene dehydrogenase activates ethylbenzene, converting it to (S)-1-phenylethanol, which is then transformed to acetophenone by (S)-1-phenylethanol dehydrogenase. Acetophenone is further converted to Benzoylacetyl-CoA, which enters the benzoate degradation route, where energy is generated and different compounds, including folate, are synthesised.